One subsystem of myb71 (jotech/gapseq), a genome-scale metabolic model of an organism or community that the file does not name: 14 reactions and 10 genes.

reaction | equation | compartment | EC | gene rule | PMID
(S)-malate:NAD+ oxidoreductase | NAD + L-Malate <-> H+ + NADH + Oxaloacetate | cytosol | 1.1.1.37 | MYb71_1_2500 | -
(S)-2-Methyl-3-oxopropanoyl-CoA:pyruvate carboxyltransferase | Pyruvate + D-methylmalonyl-CoA <-> Oxaloacetate + Propionyl-CoA | cytosol | 2.1.3.1 | MYb71_1_1513 or MYb71_1_2306 or MYb71_1_34 | -
Propanoyl-CoA: succinate CoA-transferase | Succinate + Propionyl-CoA <-> Succinyl-CoA + Propionate | cytosol | 2.8.3.27 | MYb71_1_1371 | -
(R)-Methylmalonyl-CoA CoA-carbonylmutase | L-methylmalonyl-CoA <-> Succinyl-CoA | cytosol | 5.4.99.2 | MYb71_1_1515 | -
(S)-malate hydro-lyase (fumarate-forming) | L-Malate <-> H2O + Fumarate | cytosol | 4.2.1.2 | MYb71_1_1167 or MYb71_2_1716 | -
fumarate reductase | Fumarate + Menaquinol 8 -> Succinate + Menaquinone 8 | cytosol | 1.3.5.1 | MYb71_1_2477 | -
fumarate reductase complex (i.e. FRD, involved in anaerobic respiration, repressed in aerobic respiration) | Succinate + Ubiquinone-8 -> Fumarate + Ubiquinol-8 | cytosol | 1.3.5.1 | MYb71_1_2477 | -
fumarate reductase | Fumarate + 2-Demethylmenaquinol 8 -> Succinate + 2-Demethylmenaquinone 8 | cytosol | 1.3.5.1 | MYb71_1_2477 | -
Succinic dehydrogenase | Succinate + Ubiquinone-6 -> Fumarate + Ubiquinol-6 | cytosol | 1.3.5.1 | MYb71_1_2477 | -
fumarate reductase | Fumarate + Menaquinol6 -> Succinate + Menaquinone6 | cytosol | 1.3.5.1 | MYb71_1_2477 | -
succinate dehydrogenase (menaquinol 7:0 proton) | Fumarate [cytosol] + mql7 [extracellular space] <-> Succinate [cytosol] + Menaquinone 7 [extracellular space] | several | 1.3.5.1 | MYb71_1_2477 | -
succinate dehydrogenase (methylmenaquinol 7: 0proton) | Fumarate [cytosol] + methymenaquinol 7 [extracellular space] -> Succinate [cytosol] + methylmenaquinone 7 [extracellular space] | several | 1.3.5.1 | MYb71_1_2477 | -
Methylmalonyl-CoA epimerase | L-methylmalonyl-CoA <-> D-methylmalonyl-CoA | cytosol | 5.1.99.1 | MYb71_1_1035 | -
3-(3,5-Diiodo-4-hydroxyphenyl)lactate:NAD+ oxidoreductase | NAD + 3-(3,5-Diiodo-4-hydroxyphenyl)lactate <-> H+ + NADH + 3,5-Diiodo-4-hydroxyphenylpyruvate | cytosol | 1.1.1.37 | MYb71_1_2500 | -

Genes: MYb71_1_2500, MYb71_1_1515, MYb71_1_1513, MYb71_1_2306, MYb71_1_34, MYb71_1_1167, MYb71_2_1716, MYb71_1_1035, MYb71_1_2477, MYb71_1_1371

Subsystem: pyruvate fermentation to propanoate I